Cardiolipin Biosynthesis CL(13:0/i-14:0/a-25:0/a-25:0) (SMP0271988)

Organism: Mus musculus
Category: Metabolite Pathway / Metabolic

Description:
Cardiolipin (CL) is an important component of the inner mitochondrial membrane where it constitutes about 20% of the total lipid composition. It is essential for the optimal function of numerous enzymes that are involved in mitochondrial energy metabolism (Wikipedia). Cardiolipin biosynthesis occurs mainly in the mitochondria, but there also exists an alternative synthesis route for CDP-diacylglycerol that takes place in the endoplasmic reticulum. This second route may supplement this pathway. All membrane-localized enzymes are coloured dark green in the image. First, dihydroxyacetone phosphate (or glycerone phosphate) from glycolysis is used by the cytosolic enzyme glycerol-3-phosphate dehydrogenase [NAD(+)] to synthesize sn-glycerol 3-phosphate. Second, the mitochondrial outer membrane enzyme glycerol-3-phosphate acyltransferase esterifies an acyl-group to the sn-1 position of sn-glycerol 3-phosphate to form 1-acyl-sn-glycerol 3-phosphate (lysophosphatidic acid or LPA). Third, the enzyme 1-acyl-sn-glycerol-3-phosphate acyltransferase converts LPA into phosphatidic acid (PA or 1,2-diacyl-sn-glycerol 3-phosphate) by esterifying an acyl-group to the sn-2 position of the glycerol backbone. PA is then transferred to the inner mitochondrial membrane to continue cardiolipin synthesis. Fourth, magnesium-dependent phosphatidate cytidylyltransferase catalyzes the conversion of PA into CDP-diacylglycerol. Fifth, CDP-diacylglycerol--glycerol-3-phosphate 3-phosphatidyltransferase synthesizes phosphatidylglycerophosphate (PGP). Sixth, phosphatidylglycerophosphatase and protein-tyrosine phosphatase dephosphorylates PGP to form phosphatidylglycerol (PG). Last, cardiolipin synthase catalyzes the synthesis of cardiolipin by transferring a phosphatidyl group from a second CDP-diacylglycerol to PG. It requires a divalent metal cation cofactor.

References:
PMID 3027100, PMID 3755721, PMID 3015943, PMID 1721057, PMID 16682971, PMID 16141072